L-lysine biosynthesis VI in Lachnobacterium bovis C6A12
Subsystem of Lachnobacterium_bovis_C6A12_[LacbovC6A12_FD]-draft (thh32/MiMiC2), a genome-scale metabolic model of Lachnobacterium bovis C6A12. It holds 8 reactions and 6 genes.

- ATP + L-Aspartate <-> ADP + 4-Phospho-L-aspartate in the cytosol. ATP:L-aspartate 4-phosphotransferase (EC 2.7.2.4), no gene assigned.
- Phosphate + NADP + L-Aspartate4-semialdehyde <-> H+ + NADPH + 4-Phospho-L-aspartate in the cytosol. L-Aspartate-4-semialdehyde:NADP+ oxidoreductase (phosphorylating) (EC 1.2.1.11), encoded by scaffold00002_252605_251553.
- Pyruvate + L-Aspartate4-semialdehyde -> H2O + H+ + (2S,4S)-4-Hydroxy-2,3,4,5-tetrahydrodipicolinate in the cytosol. L-Aspartate-4-semialdehyde hydro-lyase (adding pyruvate and cyclizing) (EC 4.3.3.7, 4.2.1.52), encoded by scaffold00005_28726_29592 or scaffold00006_84433_85284.
- H+ + NADH + (2S,4S)-4-Hydroxy-2,3,4,5-tetrahydrodipicolinate -> H2O + NAD + tetrahydrodipicolinate in the cytosol. 2,3,4,5-Tetrahydrodipicolinate:NAD+ oxidoreductase (EC 1.17.1.8, 1.3.1.26), no gene assigned.
- H+ + NADPH + (2S,4S)-4-Hydroxy-2,3,4,5-tetrahydrodipicolinate -> H2O + NADP + tetrahydrodipicolinate in the cytosol. 2,3,4,5-Tetrahydrodipicolinate:NADP+ oxidoreductase (EC 1.17.1.8, 1.3.1.26), no gene assigned.
- LL-2,6-Diaminopimelate <-> meso-2,6-Diaminopimelate in the cytosol. LL-2,6-Diaminoheptanedioate 2-epimerase (EC 5.1.1.7), encoded by scaffold00006_82065_82889.
- H+ + meso-2,6-Diaminopimelate -> CO2 + L-Lysine in the cytosol. meso-2,6-diaminoheptanedioate carboxy-lyase (L-lysine-forming) (EC 4.1.1.20), encoded by scaffold00005_173330_174514.
- 2-Oxoglutarate + LL-2,6-Diaminopimelate -> H2O + H+ + L-Glutamate + tetrahydrodipicolinate in the cytosol. LL-2,6-diaminoheptanedioate:2-oxoglutarate aminotransferase (EC 2.6.1.83), encoded by scaffold00013_56927_58129.

Genes: scaffold00005_173330_174514, scaffold00002_252605_251553, scaffold00005_28726_29592, scaffold00006_84433_85284, scaffold00006_82065_82889, scaffold00013_56927_58129